Metabolism of xenobiotics by cytochrome P450 in Toxoplasma gondii ME49
Subsystem of model_Tgondii_sampler (BioSystemsUM/merlinv4_paper), a genome-scale metabolic model of Toxoplasma gondii ME49. It holds 52 reactions and 5 genes.

1. Benzo[a]pyrene-7,8-diol + NADPH + Oxygen + H+ <=> Benzo[a]pyrene-7,8-dihydrodiol-9,10-oxide + NADP+ + H2O, EC 1.14.14.1
   Benzo[a]pyrene-7,8-diol + Oxygen + H+ + NADPH ⇌ H2O + Benzo[a]pyrene-7,8-dihydrodiol-9,10-oxide + NADP+  (inside)
   Genes: TGME49_315770

2. Chloral hydrate + NADH + H+ <=> Trichloroethanol + NAD+ + H2O, EC 1.1.1.1
   H+ + NADH + Chloral hydrate ⇌ H2O + NAD+ + Trichloroethanol  (inside)
   Genes: TGME49_311780

3. Bromobenzene-3,4-oxide + Glutathione <=> 3,4-Dihydro-3-hydroxy-4-S-glutathionyl bromobenzene, EC 2.5.1.18
   Glutathione + Bromobenzene-3,4-oxide ⇌ 3,4-Dihydro-3-hydroxy-4-S-glutathionyl bromobenzene  (inside)
   Genes: TGME49_240560

4. Benzo[a]pyrene + NADPH + Oxygen + H+ <=> Benzo[a]pyrene-9,10-oxide + NADP+ + H2O, EC 1.14.14.1
   Benzo[a]pyrene + Oxygen + H+ + NADPH ⇌ H2O + NADP+ + Benzo[a]pyrene-9,10-oxide  (inside)
   Genes: TGME49_315770

5. 1,1-Dichloroethylene epoxide + Glutathione <=> 2-(S-Glutathionyl)acetyl chloride + Hydrochloric acid, EC 2.5.1.18
   1,1-Dichloroethylene epoxide + Glutathione ⇌ Hydrochloric acid + 2-(S-Glutathionyl)acetyl chloride  (inside)
   Genes: TGME49_240560

6. 2-(S-Glutathionyl)acetyl chloride + Glutathione <=> 2-(S-Glutathionyl)acetyl glutathione + Hydrochloric acid, EC 2.5.1.18
   Glutathione + 2-(S-Glutathionyl)acetyl chloride ⇌ 2-(S-Glutathionyl)acetyl glutathione + Hydrochloric acid  (inside)
   Genes: TGME49_240560

7. Chloroacetyl chloride + Glutathione <=> S-(2-Chloroacetyl)glutathione + Hydrochloric acid, EC 2.5.1.18
   Chloroacetyl chloride + Glutathione ⇌ Hydrochloric acid + S-(2-Chloroacetyl)glutathione  (inside)
   Genes: TGME49_240560

8. Trichloroethene + Glutathione <=> S-(1,2-Dichlorovinyl)glutathione + Hydrochloric acid, EC 2.5.1.18
   Trichloroethene + Glutathione ⇌ S-(1,2-Dichlorovinyl)glutathione + Hydrochloric acid  (inside)
   Genes: TGME49_240560

9. 1-Nitronaphthalene + NADPH + Oxygen + H+ <=> 1-Nitronaphthalene-5,6-oxide + NADP+ + H2O, EC 1.14.14.1
   Oxygen + H+ + NADPH + 1-Nitronaphthalene ⇌ H2O + NADP+ + 1-Nitronaphthalene-5,6-oxide  (inside)
   Genes: TGME49_315770

10. 1-Nitronaphthalene-5,6-oxide + Glutathione <=> 1-Nitro-5-hydroxy-6-glutathionyl-5,6-dihydronaphthalene, EC 2.5.1.18
   1-Nitronaphthalene-5,6-oxide + Glutathione ⇌ 1-Nitro-5-hydroxy-6-glutathionyl-5,6-dihydronaphthalene  (inside)
   Genes: TGME49_240560

11. 1-Nitronaphthalene-5,6-oxide + Glutathione <=> 1-Nitro-5-glutathionyl-6-hydroxy-5,6-dihydronaphthalene, EC 2.5.1.18
   1-Nitronaphthalene-5,6-oxide + Glutathione ⇌ 1-Nitro-5-glutathionyl-6-hydroxy-5,6-dihydronaphthalene  (inside)
   Genes: TGME49_240560

12. 9-Hydroxybenzo[a]pyrene + NADPH + Oxygen + H+ <=> 9-Hydroxybenzo[a]pyrene-4,5-oxide + NADP+ + H2O, EC 1.14.14.1
   Oxygen + H+ + NADPH + 9-Hydroxybenzo[a]pyrene ⇌ H2O + NADP+ + 9-Hydroxybenzo[a]pyrene-4,5-oxide  (inside)
   Genes: TGME49_315770

13. 2,2-Dichloroacetaldehyde + Glutathione <=> S-(2,2-Dichloro-1-hydroxy)ethyl glutathione, EC 2.5.1.18
   2,2-Dichloroacetaldehyde + Glutathione ⇌ S-(2,2-Dichloro-1-hydroxy)ethyl glutathione  (inside)
   Genes: TGME49_240560

14. 1-Nitronaphthalene + NADPH + Oxygen + H+ <=> 1-Nitronaphthalene-7,8-oxide + NADP+ + H2O, EC 1.14.14.1
   Oxygen + H+ + NADPH + 1-Nitronaphthalene ⇌ H2O + 1-Nitronaphthalene-7,8-oxide + NADP+  (inside)
   Genes: TGME49_315770

15. 1-Nitronaphthalene-7,8-oxide + Glutathione <=> 1-Nitro-7-glutathionyl-8-hydroxy-7,8-dihydronaphthalene, EC 2.5.1.18
   1-Nitronaphthalene-7,8-oxide + Glutathione ⇌ 1-Nitro-7-glutathionyl-8-hydroxy-7,8-dihydronaphthalene  (inside)
   Genes: TGME49_240560

16. 1-Nitronaphthalene-7,8-oxide + Glutathione <=> 1-Nitro-7-hydroxy-8-glutathionyl-7,8-dihydronaphthalene, EC 2.5.1.18
   1-Nitronaphthalene-7,8-oxide + Glutathione ⇌ 1-Nitro-7-hydroxy-8-glutathionyl-7,8-dihydronaphthalene  (inside)
   Genes: TGME49_240560

17. 4-(N-Nitrosomethylamino)-1-(3-pyridyl)-1-butanone + Oxygen + NADPH + H+ <=> 4-Hydroxy-4-(methylnitrosoamino)-1-(3-pyridinyl)-1-butanone + H2O + NADP+, EC 1.14.14.1
   Oxygen + H+ + NADPH + 4-(N-Nitrosomethylamino)-1-(3-pyridyl)-1-butanone ⇌ H2O + 4-Hydroxy-4-(methylnitrosoamino)-1-(3-pyridinyl)-1-butanone + NADP+  (inside)
   Genes: TGME49_315770

18. 4-Hydroxy-4-(methylnitrosoamino)-1-(3-pyridinyl)-1-butanone <=> 4-Oxo-1-(3-pyridyl)-1-butanone + N-Nitrosomethanamine
   4-Hydroxy-4-(methylnitrosoamino)-1-(3-pyridinyl)-1-butanone ⇌ N-Nitrosomethanamine + 4-Oxo-1-(3-pyridyl)-1-butanone  (inside)

19. 1-(Methylnitrosoamino)-4-(3-pyridinyl)-1,4-butanediol <=> 5-(3-Pyridyl)-2-hydroxytetrahydrofuran + N-Nitrosomethanamine
   1-(Methylnitrosoamino)-4-(3-pyridinyl)-1,4-butanediol ⇌ N-Nitrosomethanamine + 5-(3-Pyridyl)-2-hydroxytetrahydrofuran  (inside)

20. Naphthalene + NADPH + Oxygen + H+ <=> (1R,2S)-Naphthalene 1,2-oxide + NADP+ + H2O, EC 1.14.14.1
   Naphthalene + Oxygen + H+ + NADPH ⇌ H2O + (1R,2S)-Naphthalene 1,2-oxide + NADP+  (inside)
   Genes: TGME49_315770

21. (1R,2S)-Naphthalene 1,2-oxide <=> 1-Naphthol
   (1R,2S)-Naphthalene 1,2-oxide ⇌ 1-Naphthol  (inside)

22. (1S,2R)-Naphthalene 1,2-oxide <=> 1-Naphthol
   (1S,2R)-Naphthalene 1,2-oxide ⇌ 1-Naphthol  (inside)

23. (1R,2S)-Naphthalene 1,2-oxide + Glutathione <=> (1R)-Hydroxy-(2R)-glutathionyl-1,2-dihydronaphthalene, EC 2.5.1.18
   (1R,2S)-Naphthalene 1,2-oxide + Glutathione ⇌ (1R)-Hydroxy-(2R)-glutathionyl-1,2-dihydronaphthalene  (inside)
   Genes: TGME49_240560

24. (1R,2S)-Naphthalene 1,2-oxide <=> 2-Naphthol
   (1R,2S)-Naphthalene 1,2-oxide ⇌ 2-Naphthol  (inside)

25. (1S,2R)-Naphthalene 1,2-oxide <=> 2-Naphthol
   (1S,2R)-Naphthalene 1,2-oxide ⇌ 2-Naphthol  (inside)

26. Aflatoxin B1 + Oxygen + NADPH + H+ <=> Aflatoxin M1 + H2O + NADP+, EC 1.14.14.1
   Oxygen + H+ + Aflatoxin B1 + NADPH ⇌ H2O + NADP+ + Aflatoxin M1  (inside)
   Genes: TGME49_315770

27. Aflatoxin M1 + Oxygen + NADPH + H+ <=> Aflatoxin-M1-8,9-epoxide + H2O + NADP+, EC 1.14.14.1
   Oxygen + H+ + NADPH + Aflatoxin M1 ⇌ H2O + Aflatoxin-M1-8,9-epoxide + NADP+  (inside)
   Genes: TGME49_315770

28. 4-(N-Nitrosomethylamino)-1-(3-pyridyl)-1-butanone + Oxygen + NADPH + H+ <=> 4-[(Hydroxymethyl)nitrosoamino]-1-(3-pyridinyl)-1-butanone + H2O + NADP+, EC 1.14.14.1
   Oxygen + H+ + NADPH + 4-(N-Nitrosomethylamino)-1-(3-pyridyl)-1-butanone ⇌ H2O + 4-[(Hydroxymethyl)nitrosoamino]-1-(3-pyridinyl)-1-butanone + NADP+  (inside)
   Genes: TGME49_315770

29. 4-[(Hydroxymethyl)nitrosoamino]-1-(3-pyridinyl)-1-butanone <=> 4-(Nitrosoamino)-1-(3-pyridinyl)-1-butanone + Formaldehyde
   4-[(Hydroxymethyl)nitrosoamino]-1-(3-pyridinyl)-1-butanone ⇌ Formaldehyde + 4-(Nitrosoamino)-1-(3-pyridinyl)-1-butanone  (inside)

30. alpha-[3-[(Hydroxymethyl)nitrosoamino]propyl]-3-pyridinemethanol <=> alpha-[3-(Nitrosoamino)propyl]-3-pyridinemethanol + Formaldehyde
   alpha-[3-[(Hydroxymethyl)nitrosoamino]propyl]-3-pyridinemethanol ⇌ alpha-[3-(Nitrosoamino)propyl]-3-pyridinemethanol + Formaldehyde  (inside)

31. Bromobenzene-2,3-oxide + Glutathione <=> 2,3-Dihydro-2-S-glutathionyl-3-hydroxy bromobenzene, EC 2.5.1.18
   Bromobenzene-2,3-oxide + Glutathione ⇌ 2,3-Dihydro-2-S-glutathionyl-3-hydroxy bromobenzene  (inside)
   Genes: TGME49_240560

32. Aflatoxin B1 + Oxygen + NADPH + H+ <=> Aflatoxin B1-exo-8,9-epoxide + H2O + NADP+, EC 1.14.14.1
   Oxygen + H+ + Aflatoxin B1 + NADPH ⇌ H2O + NADP+ + Aflatoxin B1-exo-8,9-epoxide  (inside)
   Genes: TGME49_315770

33. Aflatoxin B1-exo-8,9-epoxide + Glutathione <=> Aflatoxin B1exo-8,9-epoxide-GSH, EC 2.5.1.18
   Glutathione + Aflatoxin B1-exo-8,9-epoxide ⇌ Aflatoxin B1exo-8,9-epoxide-GSH  (inside)
   Genes: TGME49_240560

34. Benzo[a]pyrene + NADPH + Oxygen + H+ <=> Benzo[a]pyrene-7,8-oxide + NADP+ + H2O, EC 1.14.14.1
   Benzo[a]pyrene + Oxygen + H+ + NADPH ⇌ H2O + NADP+ + Benzo[a]pyrene-7,8-oxide  (inside)
   Genes: TGME49_315770

35. 4-(N-Nitrosomethylamino)-1-(3-pyridyl)-1-butanone + NADPH + H+ <=> 4-(Methylnitrosamino)-1-(3-pyridyl)-1-butanol + NADP+, EC 1.1.1.184, 1.1.1.146, 1.3.1.20
   H+ + NADPH + 4-(N-Nitrosomethylamino)-1-(3-pyridyl)-1-butanone ⇌ NADP+ + 4-(Methylnitrosamino)-1-(3-pyridyl)-1-butanol  (inside)
   Genes: TGME49_306450 or TGME49_290890

36. 4-(Methylnitrosamino)-1-(3-pyridyl)-1-butanol + Oxygen + NADPH + H+ <=> alpha-[3-[(Hydroxymethyl)nitrosoamino]propyl]-3-pyridinemethanol + H2O + NADP+, EC 1.14.14.1
   Oxygen + H+ + NADPH + 4-(Methylnitrosamino)-1-(3-pyridyl)-1-butanol ⇌ H2O + alpha-[3-[(Hydroxymethyl)nitrosoamino]propyl]-3-pyridinemethanol + NADP+  (inside)
   Genes: TGME49_315770

37. 4-(Methylnitrosamino)-1-(3-pyridyl)-1-butanol + Oxygen + NADPH + H+ <=> 1-(Methylnitrosoamino)-4-(3-pyridinyl)-1,4-butanediol + H2O + NADP+, EC 1.14.14.1
   Oxygen + H+ + NADPH + 4-(Methylnitrosamino)-1-(3-pyridyl)-1-butanol ⇌ H2O + NADP+ + 1-(Methylnitrosoamino)-4-(3-pyridinyl)-1,4-butanediol  (inside)
   Genes: TGME49_315770

38. Aflatoxin B1 + Oxygen + NADPH + H+ <=> Aflatoxin B1-endo-8,9-epoxide + H2O + NADP+, EC 1.14.14.1
   Oxygen + H+ + Aflatoxin B1 + NADPH ⇌ H2O + NADP+ + Aflatoxin B1-endo-8,9-epoxide  (inside)
   Genes: TGME49_315770

39. Naphthalene + NADPH + Oxygen + H+ <=> (1S,2R)-Naphthalene 1,2-oxide + NADP+ + H2O, EC 1.14.14.1
   Naphthalene + Oxygen + H+ + NADPH ⇌ H2O + (1S,2R)-Naphthalene 1,2-oxide + NADP+  (inside)
   Genes: TGME49_315770

40. (1S,2R)-Naphthalene 1,2-oxide + Glutathione <=> (1R)-Glutathionyl-(2R)-hydroxy-1,2-dihydronaphthalene, EC 2.5.1.18
   (1S,2R)-Naphthalene 1,2-oxide + Glutathione ⇌ (1R)-Glutathionyl-(2R)-hydroxy-1,2-dihydronaphthalene  (inside)
   Genes: TGME49_240560

41. (1S,2R)-Naphthalene 1,2-oxide + Glutathione <=> (1S)-Hydroxy-(2S)-glutathionyl-1,2-dihydronaphthalene, EC 2.5.1.18
   (1S,2R)-Naphthalene 1,2-oxide + Glutathione ⇌ (1S)-Hydroxy-(2S)-glutathionyl-1,2-dihydronaphthalene  (inside)
   Genes: TGME49_240560

42. 7,12-Dimethylbenz[a]anthracene + Oxygen + NADPH + H+ <=> 7,12-Dimethylbenz[a]anthracene 5,6-oxide + H2O + NADP+, EC 1.14.14.1
   Oxygen + H+ + 7,12-Dimethylbenz[a]anthracene + NADPH ⇌ H2O + 7,12-Dimethylbenz[a]anthracene 5,6-oxide + NADP+  (inside)
   Genes: TGME49_315770

43. trans-3,4-Dihydro-3,4-dihydroxy-7,12-dimethylbenz[a]anthracene + Oxygen + NADPH + H+ <=> (1aalpha,2beta,3alpha,11calpha)-1a,2,3,11c-Tetrahydro-6,11-dimethylbenzo[6,7]phenanthro[3,4-b]oxirene-2,3-diol + H2O + NADP+, EC 1.14.14.1
   Oxygen + H+ + NADPH + trans-3,4-Dihydro-3,4-dihydroxy-7,12-dimethylbenz[a]anthracene ⇌ H2O + NADP+ + (1aalpha,2beta,3alpha,11calpha)-1a,2,3,11c-Tetrahydro-6,11-dimethylbenzo[6,7]phenanthro[3,4-b]oxirene-2,3-diol  (inside)
   Genes: TGME49_315770

44. 2-Bromoacetaldehyde + Glutathione <=> S-(Formylmethyl)glutathione + Hydrobromic acid, EC 2.5.1.18
   2-Bromoacetaldehyde + Glutathione ⇌ S-(Formylmethyl)glutathione + Hydrobromic acid  (inside)
   Genes: TGME49_240560

45. 1,2-Dibromoethane + Glutathione + H+ <=> Glutathione episulfonium ion + 2 Hydrobromic acid, EC 2.5.1.18
   1,2-Dibromoethane + H+ + Glutathione ⇌ 2 Hydrobromic acid + Glutathione episulfonium ion  (inside)
   Genes: TGME49_240560

46. Benzo[a]pyrene + NADPH + Oxygen + H+ <=> Benzo[a]pyrene-4,5-oxide + NADP+ + H2O, EC 1.14.14.1
   Benzo[a]pyrene + Oxygen + H+ + NADPH ⇌ H2O + NADP+ + Benzo[a]pyrene-4,5-oxide  (inside)
   Genes: TGME49_315770

47. Benzo[a]pyrene-4,5-oxide + Glutathione <=> 4,5-Dihydro-4-hydroxy-5-S-glutathionyl-benzo[a]pyrene, EC 2.5.1.18
   Benzo[a]pyrene-4,5-oxide + Glutathione ⇌ 4,5-Dihydro-4-hydroxy-5-S-glutathionyl-benzo[a]pyrene  (inside)
   Genes: TGME49_240560

48. Aflatoxin B1 + Oxygen + NADPH + H+ <=> Aflatoxin Q1 + H2O + NADP+, EC 1.14.14.1
   Oxygen + H+ + Aflatoxin B1 + NADPH ⇌ H2O + NADP+ + Aflatoxin Q1  (inside)
   Genes: TGME49_315770

49. Benzo[a]pyrene-7,8-diol + Glutathione <=> 7,8-Dihydro-7-hydroxy-8-S-glutathionyl-benzo[a]pyrene + H2O, EC 2.5.1.18
   Benzo[a]pyrene-7,8-diol + Glutathione ⇌ H2O + 7,8-Dihydro-7-hydroxy-8-S-glutathionyl-benzo[a]pyrene  (inside)
   Genes: TGME49_240560

50. Trichloroethene + NADPH + Oxygen + H+ <=> Chloral + NADP+ + H2O, EC 1.14.14.1
   Oxygen + H+ + NADPH + Trichloroethene ⇌ H2O + NADP+ + Chloral  (inside)
   Genes: TGME49_315770

51. 7,12-Dimethylbenz[a]anthracene + Oxygen + NADPH + H+ <=> 1a,11b-Dihydro-4,9-dimethylbenz[a]anthra[3,4-b]oxirene + H2O + NADP+, EC 1.14.14.1
   Oxygen + H+ + 7,12-Dimethylbenz[a]anthracene + NADPH ⇌ H2O + 1a,11b-Dihydro-4,9-dimethylbenz[a]anthra[3,4-b]oxirene + NADP+  (inside)
   Genes: TGME49_315770

52. Trichloroethene + NADPH + Oxygen + H+ <=> TCE epoxide + NADP+ + H2O, EC 1.14.13.25, 1.14.14.1
   Oxygen + H+ + NADPH + Trichloroethene ⇌ H2O + NADP+ + TCE epoxide  (inside)
   Genes: TGME49_315770